filtered-Reactions.tbl (DriesClose/Validation-PaRMMoSaHN): L-lactaldehyde degradation (anaerobic)
Organism: an organism or community that the file does not name
4 reactions and 1 gene.

- NAD + 1,2-Ethanediol <-> H+ + NADH + Glycolaldehyde in the cytosol. 1,2-Ethanediol:NAD+ oxidoreductase (EC 1.1.1.77), encoded by EABAIN_11850.
- NAD + 1,2-Propanediol <-> H+ + NADH + L-Lactaldehyde in the cytosol. Propane-1,2-diol:NAD+ oxidoreductase (EC 1.1.1.77), encoded by EABAIN_11850.
- NAD + (2S)-propane-1,2-diol <-> H+ + NADH + L-Lactaldehyde in the cytosol. (S)-Propane-1,2-diol:NAD+ oxidoreductase (EC 1.1.1.77), encoded by EABAIN_11850.
- NAD + (R)-1,2-Propanediol <-> H+ + NADH + D-Lactaldehyde in the cytosol. (R)-Propane-1,2-diol:NAD+ oxidoreductase (EC 1.1.1.77), encoded by EABAIN_11850.